Cardiolipin Biosynthesis CL(10:0(3-OH)/18:1(9Z)/10:0(3-OH)/18:1(9Z)) (SMP0668960)

Organism: Escherichia coli (strain ATCC 8739 / DSM 1576 / Crooks)
Category: Metabolite Pathway / Metabolic

Summary
Phospholipids are membrane components in E. coli. The major phospholipids of E. coli are phosphatidylethanolamine, phosphatidylglycerol, and cardiolipin. All phospholipids contain sn-glycerol-3-phosphate esterified with fatty acids at the sn-1 and sn-2 positions. The reaction starts from a glycerone phosphate (dihydroxyacetone phosphate) produced in glycolysis. The glycerone phosphate is transformed into an sn-glycerol 3-phosphate (glycerol 3 phosphate) by NADPH-driven glycerol-3-phosphate dehydrogenase. sn-Glycerol 3-phosphate is transformed to a 1-acyl-sn-glycerol 3-phosphate (lysophosphatidic acid). This can be achieved by an sn-glycerol-3-phosphate acyltransferase that interacts either with a long-chain acyl-CoA or with an acyl-[acp]. The 1-acyl-sn-glycerol 3-phosphate is transformed into a 1,2-diacyl-sn-glycerol 3-phosphate (phosphatidic acid) through a 1-acylglycerol-3-phosphate O-acyltransferase. This compound is then converted into a CPD-diacylglycerol through a CTP phosphatidate cytididyltransferase. CPD-diacylglycerol can be transformed either into an L-1-phosphatidylserine or an L-1-phosphatidylglycerol-phosphate through a phosphatidylserine synthase or a phosphatidylglycerophosphate synthase, respectively. The L-1-phosphatidylserine transforms into L-1-phosphatidylethanolamine through a phosphatidylserine decarboxylase. On the other hand, L-1-phosphatidylglycerol-phosphate gets transformed into an L-1-phosphatidyl-glycerol through a phosphatidylglycerophosphatase. These 2 products combine to produce a cardiolipin and an ethanolamine. The L-1 phosphatidyl-glycerol can also interact with cardiolipin synthase resulting in a glycerol and a cardiolipin.

References
PMID 8041620, PMID 9278503, PMID 16738553, PMID 10074094, PMID 6251087, PMID 6997313, PMID 1557036, PMID 2995358, PMID 2002065, PMID 9205837, PMID 3042771, PMID 7610040, PMID 3003065, PMID 8195097, PMID 9097040, PMID 2846511, PMID 8940025